Pathway: Carbapenem biosynthesis - Xanthomonas sp. CFBP 8443
KEGG pathway xaf00332
Organism: Xanthomonas sp. CFBP 8443 (Prokaryotes > Bacteria > other Gammaproteobacteria > Xanthomonas)
The steps and any description are KEGG's general ones. This genome's genes are matched to them by orthology.
Only part of this genome's gene assignments is listed here.
Class: Metabolism > Biosynthesis of other secondary metabolites

Carbapenems are broad-spectrum beta-lactam antibiotics, which are often considered as the antibiotics of last resort. A naturally occurring carbapenem, thienamycin, was first discovered in Streptomyces cattleya. This diagram shows how a simple carbapenem, carbapenem-3-carboxylate, is synthesized from malonyl-CoA and pyrroline-5-carboxylate. For structurally complex carbapenems, such as thienamycin, olivanic acid, epi-thienamycin and carbapenems of the OA-6129 group, uncertainty remains about the mechanism and timing for the inversion of the C-5 carbapenam bridgehead, the desaturation of the C-2/C-3 bond and the attachment of the C-2 and C-6 side chains.

Reactions:
L-Glutamate => L-Glutamyl 5-phosphate. ATP + L-Glutamate <=> ADP + L-Glutamyl 5-phosphate (R00239, EC 2.7.2.11). Catalysed by glutamate 5-kinase: proB (NUG20_08825).
